chitin degradation III (Serratia) in Nostoc punctiforme
Subsystem of Nostoc-punctiforme (paromita98/RECONSTRUCTION-OF-GENOME-SCALE-METABOLIC-MODEL), a genome-scale metabolic model of Nostoc punctiforme. It holds 8 reactions.

- H2O + Chitobiose → 2 N-Acetyl-D-glucosamine in the cytosol. chitobiose N-acetylglucosaminohydrolase (EC 3.2.1.52, 3.2.1.29, 3.2.1.30), no gene assigned.
- H2O + GA2 → N-Acetyl-D-chondrosamine + LacCer in the cytosol. beta-D-Galactosyl-1,4-beta-D-glucosylceramide N-acetylhexosaminohydrolase (EC 3.2.1.52, 3.2.1.29, 3.2.1.30), no gene assigned.
- H2O + Globoside → N-Acetyl-D-chondrosamine + Trihexosylceramide in the cytosol. Trihexosylceramide N-acetylhexosaminohydrolase (EC 3.2.1.52, 3.2.1.29, 3.2.1.30), no gene assigned.
- H2O + GM2 → N-Acetyl-D-chondrosamine + GM3 in the cytosol. N-Acetyl-D-galactosaminyl-(N-acetylneuraminyl)-D-galactosyl-D- glucosylceramide N-acetylhexosaminohydrolase (EC 3.2.1.52, 3.2.1.29, 3.2.1.30), no gene assigned.
- H2O + Chitobiose → 2 N-Acetyl-beta-D-glucosamine in the cytosol. chitobiose N-acetylglucosaminohydrolase (EC 3.2.1.52, 3.2.1.29, 3.2.1.30), no gene assigned.
- H2O + GA2 → LacCer + N-Acetyl-beta-D-galactosamine in the cytosol. beta-D-Galactosyl-1,4-beta-D-glucosylceramide N-acetylhexosaminohydrolase (EC 3.2.1.52, 3.2.1.29, 3.2.1.30), no gene assigned.
- H2O + Globoside → Trihexosylceramide + N-Acetyl-beta-D-galactosamine in the cytosol. Trihexosylceramide N-acetylhexosaminohydrolase (EC 3.2.1.52, 3.2.1.29, 3.2.1.30), no gene assigned.
- H2O + GM2 → GM3 + N-Acetyl-beta-D-galactosamine in the cytosol. N-Acetyl-D-galactosaminyl-(N-acetylneuraminyl)-D-galactosyl-D- glucosylceramide N-acetylhexosaminohydrolase (EC 3.2.1.52, 3.2.1.29, 3.2.1.30), no gene assigned.